One subsystem of KBase model GCF_000023245.1, a genome-scale metabolic model of Actinosynnema mirum DSM 43827: 4 reactions and 5 genes.
The model file names no subsystems; reactions are grouped by the subsystem or pathway that their identifiers have in BiGG, VMH, KEGG or MetaCyc, so a group may be only a fragment of its pathway.

1. rxn01203, EC 4.1.2.-
   2,4-Dihydroxyhept-2-enedioate => Pyruvate + 4-Oxobutanoate  (cytosol)
   Genes: AMIR_RS07275

2. L-tyrosine carboxy-lyase (tyramine-forming), EC 4.1.1.25, 4.1.1.28
   H+ + L-Tyrosine => CO2 + Tyramine  (cytosol)
   Genes: AMIR_RS11365 and AMIR_RS28180

3. 5-Oxopent-3-ene-1,2,5-tricarboxylate carboxy-lyase, EC 4.1.1.68
   H+ + 5-Carboxy-2-oxohept-3-enedioate => CO2 + 2-Hydroxyhepta-2,4-dienedioate  (cytosol)
   Genes: AMIR_RS29800

4. rxn02885, EC 5.3.2.M1, 5.3.3.-
   2-Hydroxyhepta-2,4-dienedioate => 2-Oxohept-3-enedioate  (cytosol)
   Genes: AMIR_RS29800 and AMIR_RS01990

Genes: AMIR_RS29800, AMIR_RS01990, AMIR_RS07275, AMIR_RS11365, AMIR_RS28180

Subsystem: Tyrosine metabolism